One subsystem of Gut microbiome atlas model msp_1525, a genome-scale metabolic model of [Clostridium] hylemonae (metagenomic species pangenome msp_1525): 8 reactions.
The model file names no subsystems; reactions are grouped by the subsystem or pathway that their identifiers have in BiGG, VMH, KEGG or MetaCyc, so a group may be only a fragment of its pathway.

- ATP + Ala-Ala + UDP-N-acetylmuramoyl-L-alanyl-D-glutamyl-L-lysine -> ADP + Phosphate + H+ + UDP-N-acetylmuramoyl-L-alanyl-D-glutamyl-L-lysyl-D-alanyl-D-alanine in the cytosol. UDP-N-acetylmuramoyl-L-alanyl-D-glutamyl-L-lysine:alanyl-D-alanine (EC 6.3.2.10), no gene assigned.
- ATP + Ala-Ala + UDP-N-acetylmuramoyl-L-alanyl-gamma-D-glutamyl-L-lysine -> ADP + Phosphate + H+ + UDPMurAc(oyl-L-Ala-D-gamma-Glu-L-Lys-D-Ala-D-Ala) in the cytosol. UDP-N-acetylmuramoyl-L-alanyl-D-glutamyl-L-lysine:alanyl-D-alanine (EC 6.3.2.10), no gene assigned.
- Undecaprenylphosphate + UDPMurAc(oyl-L-Ala-D-gamma-Glu-L-Lys-D-Ala-D-Ala) <-> UMP + MurAc(oyl-L-Ala-D-gamma-Glu-L-Lys-D-Ala-D-Ala)-diphospho- undecaprenol in the cytosol. UDPMurAc(oyl-L-Ala-D-gamma-Glu-L-Lys-D-Ala-D-Ala):undecaprenyl- (EC 2.7.8.13), no gene assigned.
- Undecaprenylphosphate + UDP-N-acetylmuramoyl-L-alanyl-D-glutamyl-6-carboxy-L-lysyl-D-alanyl- D-alanine <-> UMP + Undecaprenyl-diphospho-N-acetylmuramoyl-L-alanyl-D-glutamyl-meso-2-6-diaminopimeloyl-D-alanyl-D-alanine in the cytosol. UDPMurAc(oyl-L-Ala-D-gamma-Glu-L-Lys-D-Ala-D-Ala):undecaprenyl- (EC 2.7.8.13), no gene assigned.
- UDP-N-acetylglucosamine + Undecaprenyl-diphospho-N-acetylmuramoyl-L-alanyl-D-glutamyl-meso-2-6-diaminopimeloyl-D-alanyl-D-alanine <-> UDP + Undecaprenyl-diphospho-N-acetylmuramoyl--N-acetylglucosamine-L-ala-D-glu-meso-2-6-diaminopimeloyl-D-ala-D-ala in the cytosol. UDP-N-acetylglucosamine-N-acetylmuramyl-(pentapeptide)pyrophosphoryl-undecaprenol N-acetylglucosamine transferase (EC 2.4.1.227), no gene assigned.
- UDP-N-acetylglucosamine + MurAc(oyl-L-Ala-D-gamma-Glu-L-Lys-D-Ala-D-Ala)-diphospho- undecaprenol <-> UDP + Undecaprenyl-diphospho-N-acetylmuramoyl-(N-acetylglucosamine)-L-alanyl-gamma-D-glutamyl-L-lysyl-D-alanyl-D-alanine in the cytosol. UDP-N-acetylglucosamine-N-acetylmuramyl-(pentapeptide)pyrophosphoryl-undecaprenol N-acetylglucosamine transferase (EC 2.4.1.227), no gene assigned.
- ATP + NH3 + Undecaprenyl-diphospho-N-acetylmuramoyl-(N-acetylglucosamine)-L-alanyl-gamma-D-glutamyl-L-lysyl-D-alanyl-D-alanine -> ADP + Phosphate + H+ + Undecaprenyl-diphospho-N-acetylmuramoyl-(N-acetylglucosamine)-L-alanyl-D-isoglutaminyl-L-lysyl-D-alanyl-D-alanine in the cytosol. Undecaprenyl-diphospho-N-acetylmuramoyl-(N-acetylglucosamine)- (EC 6.3.1.2), no gene assigned.
- H2O + Bactoprenyl diphosphate -> Phosphate + H+ + Undecaprenylphosphate in the cytosol. Undecaprenyl-diphosphate phosphohydrolase (EC 3.6.1.27), no gene assigned.

Subsystem: Peptidoglycan biosynthesis